Fatty acid oxidation in Homo sapiens (part 3 of 3)
Subsystem of blankName (saracardoso/Metabolic_Models), a genome-scale metabolic model of Homo sapiens. It holds 455 reactions and 65 genes.

- H+ + NADPH + trans,cis,cis,cis,cis-2,12,15,18,21-tetracosapentaenoyl-CoA <-> 12,15,18,21-tetracosatetraenoyl-CoA + NADP+ in the endoplasmic reticulum. RE3173R, encoded by ELOVL1. PMID 10970790.
- (5Z,8Z,11Z,14Z,17Z)-eicosapentaenoyl-CoA + H+ + malonyl-CoA -> CO2 + CoA + 3-oxo-docosa-7,10,13,16,19-all-cis-pentaenoyl-CoA in the endoplasmic reticulum. RE3120R (EC 1.2.1.48), encoded by ELOVL5 or ELOVL1 or ELOVL6 or ELOVL2. PMID 10970790.
- H+ + NADPH + 3-oxo-docosa-7,10,13,16,19-all-cis-pentaenoyl-CoA <-> NADP+ + 3(S)-hydroxy-docosa-7,10,13,16,19-all-cis-pentaenoyl-CoA in the endoplasmic reticulum. RE3121R (EC 6.2.1.24), encoded by ELOVL1. PMID 10970790.
- 3(S)-hydroxy-docosa-7,10,13,16,19-all-cis-pentaenoyl-CoA <-> H2O + 2-trans-7,10,13,16,19-all-cis-docosahexaenoyl-CoA in the endoplasmic reticulum. RE3122R (EC 1.2.1.48), encoded by ELOVL1. PMID 10970790.
- H+ + NADPH + 2-trans-7,10,13,16,19-all-cis-docosahexaenoyl-CoA <-> (7Z,10Z,13Z,16Z,19Z)-docosapentaenoyl-CoA + NADP+ in the endoplasmic reticulum. RE3119R (EC 1.14.11.18), encoded by ELOVL1. PMID 10970790.
- (4Z,7Z,10Z,13Z,16Z,19Z)-docosahexaenoyl-CoA + 3 H+ + NADPH -> (7Z,10Z,13Z,16Z)-docosatetraenoyl-CoA + NADP+ in the cytosol. RE3147C, no gene assigned. PMID 10970790. Closed in the default model.
- (7Z,10Z,13Z,16Z)-docosatetraenoyl-CoA + malonyl-CoA -> 3-oxo-tetracosa-9,12,15,18,21-all-cis-pentaenoyl-CoA + CO2 + CoA + H+ in the cytosol. RE3148C, encoded by ELOVL5 or ELOVL4 or ELOVL6 or ELOVL2. PMID 10970790.
- (4Z,7Z,10Z,13Z,16Z,19Z)-docosahexaenoyl-CoA + 3 H+ + NADPH <-> (7Z,10Z,13Z,16Z)-docosatetraenoyl-CoA + NADP+ in the endoplasmic reticulum. RE3147R, encoded by ELOVL1. PMID 10970790.
- H+ + linoleoyl-CoA + malonyl-CoA -> CO2 + CoA + 3-oxoeicosa-cis,cis-11,14-dienoyl-CoA in the endoplasmic reticulum. RE3161R, encoded by ELOVL5 or ELOVL1 or ELOVL6 or ELOVL2. PMID 10970790.
- H+ + NADPH + 3-oxoeicosa-cis,cis-11,14-dienoyl-CoA <-> NADP+ + (3S)-hydroxy-eicosa-cis,cis-11,14-dienoyl-CoA in the endoplasmic reticulum. RE3162R, encoded by ELOVL1. PMID 10970790.
- (3S)-hydroxy-eicosa-cis,cis-11,14-dienoyl-CoA <-> H2O + trans,cis,cis-2,11,14-eicosatrienoyl-CoA in the endoplasmic reticulum. RE3163R, encoded by ELOVL1. PMID 10970790.
- H+ + NADPH + trans,cis,cis-2,11,14-eicosatrienoyl-CoA <-> (11Z,14Z)-eicosadienoyl-CoA + NADP+ in the endoplasmic reticulum. RE3164R, encoded by ELOVL1. PMID 10970790.
- dihomo-gamma-linolenoyl-CoA + H+ + malonyl-CoA -> CO2 + CoA + 3-oxo-docosa-cis,cis,cis-10,13,16-trienoyl-CoA in the endoplasmic reticulum. RE3165R, encoded by ELOVL5 or ELOVL1 or ELOVL6 or ELOVL2. PMID 10970790.
- H+ + NADPH + 3-oxo-docosa-cis,cis,cis-10,13,16-trienoyl-CoA <-> NADP+ + 3(S)-hydroxy-10,13,16-all-cis-docosatrienoyl-CoA in the endoplasmic reticulum. RE3166R (EC 6.2.1.3), encoded by ELOVL1. PMID 10970790.
- 3(S)-hydroxy-10,13,16-all-cis-docosatrienoyl-CoA <-> H2O + trans,cis,cis,cis-2,10,13,16-docosatetraenoyl-CoA in the endoplasmic reticulum. RE3167R (EC 1.3.1.70), encoded by ELOVL1. PMID 10970790.
- H+ + NADPH + trans,cis,cis,cis-2,10,13,16-docosatetraenoyl-CoA <-> 10,13,16-docosatrienoyl-CoA + NADP+ in the endoplasmic reticulum. RE3168R (EC 2.3.1.16), encoded by ELOVL1. PMID 10970790.
- tiglyl-CoA [mitochondria] <-> tiglyl-CoA [cytosol]. Transport of 2-Methylcrotonoyl Coenzyme A into Cytosol, encoded by DBI. PMID 20511713, 11859412, 16908521, 8001684.
- (R)-3-hydroxybutanoyl-CoA [mitochondria] <-> (R)-3-hydroxybutanoyl-CoA [cytosol]. Transport of (R)-3-Hydroxybutanoyl Coenzyme A into Cytosol, encoded by DBI. PMID 20511713, 11859412, 16908521, 8001684.
- Decenoyl Carnitine [cytosol] -> Decenoyl Carnitine [extracellular]. Transport of Decenoyl Carnitine into Extra Cellular Space, no gene assigned. PMID 19720082. Closed in the default model.
- O-butanoylcarnitine [cytosol] -> O-butanoylcarnitine [extracellular]. Transport of Butyryl Carnitine into the Extra Cellular Space (EC 1.1.1.62), no gene assigned. PMID 19720082. Closed in the default model.
- Octenoyl Carnitine [cytosol] -> Octenoyl Carnitine [extracellular]. Transport of Octenoyl Carnitine into the Extra Cellular Space, no gene assigned. PMID 12828998. Closed in the default model.
- L-octanoylcarnitine [cytosol] -> L-octanoylcarnitine [extracellular]. Transport of Octanoyl Carnitine into the Extra Cellular Space, no gene assigned. PMID 19720082. Closed in the default model.
- decanoic acid [cytosol] <-> decanoic acid [endoplasmic reticulum]. Transport of Decanoate (N-C10:0) into the E.R. by Diffusion, no gene assigned. PMID 20086080, 16829065, 19801636, 10446294.
- H+ + NADPH + O2 + decanoic acid -> H2O + NADP+ + W-Hydroxydecanoicacid in the endoplasmic reticulum. Fatty Acid Omega Oxidation (Mc10->W-Ohmc10), Endoplasmatic Reticulum, encoded by CYP4F2 and CYP4F3.
- W-Hydroxydecanoicacid [endoplasmic reticulum] <-> W-Hydroxydecanoicacid [cytosol]. Transport of W-Hydroxydecanoic Acid by Diffusion, no gene assigned. PMID 10331655, 11478366.
- H2O + 2 NAD+ + W-Hydroxydecanoicacid -> 3 H+ + 2 NADH + Sebacicacid in the cytosol. Fatty Acid Omega Oxidation (W-Ohmc10->Dc10), encoded by ALDH3A2 and ADH5.
- ATP + CoA + Sebacicacid -> AMP + PPi + Sebacoyl Coenzyme A in the cytosol. Activation of Sebacic Acidd, no gene assigned. PMID 16103133.
- Sebacicacid [peroxisome] <-> Sebacicacid [cytosol]. Transport of Sebacic Acid into Cytosol (Diffusion), no gene assigned. PMID 20086080, 16829065, 19801636, 10446294.
- Dodecenoyl Carnitine [cytosol] -> Dodecenoyl Carnitine [extracellular]. Transport of Dodecenoyl Carnitine into Extra Cellular Space, no gene assigned. PMID 20026021. Closed in the default model.
- Decadienoyl Carnitine [cytosol] -> Decadienoyl Carnitine [extracellular]. Transport of Decadienoyl Carnitine into the Extra Cellular Space, no gene assigned. PMID 21215187. Closed in the default model.
- ATP [cytosol] + cis-erucic acid [extracellular] + CoA [cytosol] -> AMP [cytosol] + PPi [cytosol] + 13-Docosenoyl Coenzyme A [cytosol]. Absorption Or Uptake of 13-Docosenoic Acid into Cells, encoded by SLC27A5 or SLC27A6 or SLC27A1 or SLC27A2 or SLC27A3 or SLC27A4. PMID 16868315, 17901542, 16357361, 17495600.
- behenic acid [cytosol] <-> behenic acid [endoplasmic reticulum]. Transport of Docosanoic Acid by Diffusion, no gene assigned. PMID 10331655, 11478365.
- behenic acid + 2 H+ + 3 NADPH + 3 O2 -> 4 H2O + 3 NADP+ + Docosanedioicacid in the endoplasmic reticulum. Fatty Acid Omega Oxidation by Hydroxylases (C22->C22Dc), Endoplasmatic Reticulum, encoded by CYP4F2 and CYP4F3. PMID 15716582, 19783438.
- Docosanedioicacid [endoplasmic reticulum] <-> Docosanedioicacid [cytosol]. Transport of Docosanedioic Acid by Diffusion, no gene assigned. PMID 10331655, 11478366.
- Docosanedioicacid [cytosol] <-> Docosanedioicacid [extracellular]. Excretion of Docosanedioic Acid, no gene assigned. PMID 15716582.
- behenic acid + NADPH + O2 -> H2O + NADP+ + W-Hydroxydocosanoicacid in the endoplasmic reticulum. Fatty Acid Omega Oxidation (C22->W-Ohc22), Endoplasmatic Reticulum, encoded by CYP4F2 and CYP4F3. PMID 15716582, 19783438.
- W-Hydroxydocosanoicacid [endoplasmic reticulum] <-> W-Hydroxydocosanoicacid [cytosol]. Transport of W-Hydroxydocosanoic Acid by Diffusion, no gene assigned. PMID 10331655, 11478366.
- H2O + 2 NAD+ + W-Hydroxydocosanoicacid -> 2 H+ + 2 NADH + Docosanedioicacid in the cytosol. Fatty Acid Omega Oxidation (W-Ohc22->C22Dc), encoded by ALDH3A2 and ADH5. PMID 15716582.
- (2E)-decenoyl-CoA + CoA + H2O + NAD+ -> acetyl-CoA + H+ + NADH + octanoyl-CoA in the peroxisome. Fatty Acid Beta Oxidation (C10:1->C8:0), Peroxisomal, encoded by ACAA1 and EHHADH and HSD17B4. PMID 20558530.
- (2E)-dodecenoyl-CoA + CoA + H2O + NAD+ -> acetyl-CoA + decanoyl-CoA + H+ + NADH in the peroxisome. Fatty Acid Beta Xoidation (C12:1->C10), Peroxisomal, encoded by ACAA1 and EHHADH and HSD17B4. PMID 10709653, 11296696, 11330072, 16766224.
- 2-hydroxyphytanoyl-CoA + H2O + NADP+ -> formyl-CoA + 2 H+ + NADPH + pristanic acid in the peroxisome. Fatty Acid Alpha Oxidation (2-Hydroxyphytanoyl Coenzyme A) (NADP), Peroxisomal, encoded by ALDH3A2 and HACL1. PMID 11356164, 8144536.
- 2-hydroxyphytanoyl-CoA + H2O + NAD+ -> formyl-CoA + 2 H+ + NADH + pristanic acid in the peroxisome. Fatty Acid Alpha Oxidation (2-Hydroxyphytanoyl Coenzyme A) (NAD), Peroxisomal, encoded by ALDH3A2 and HACL1. PMID 11591435.
- H+ + NADPH + O2 + palmitate -> H2O + NADP+ + 16-hydroxyhexadecanoic acid in the endoplasmic reticulum. Fatty Acid Omega Oxidation (C16->W-Ohc16), Endoplasmatic Reticulum, encoded by CYP4F2 and CYP4F3. PMID 4703570, 9827430, 15060085.
- 16-hydroxyhexadecanoic acid [endoplasmic reticulum] <-> 16-hydroxyhexadecanoic acid [cytosol]. Transport of W-Hydroxypalmitic Acid by Diffusion, no gene assigned. PMID 10331655, 11478366.
- 16-hydroxyhexadecanoic acid + H2O + 2 NAD+ -> 3 H+ + 2 NADH + Hexadecanediocacid in the cytosol. Fatty Acid Omega Oxidation (W-Ohc16->C16Dc), encoded by ALDH3A2 and ADH5. PMID 15060085, 4062873.
- Hexadecanediocacid [cytosol] <-> Hexadecanediocacid [endoplasmic reticulum]. Transport of Hexadecanedioc Acid by Diffusion, no gene assigned. PMID 10331655, 11478366.
- ATP + CoA + Hexadecanediocacid -> AMP + PPi + Hexadecanedioyl Coenzyme A in the endoplasmic reticulum. Fatty Acid Activation (C16Dc), Endoplasmatic Reticulum, encoded by ACSL5. PMID 15060085, 4062873.
- Hexadecanedioyl Coenzyme A [endoplasmic reticulum] <-> Hexadecanedioyl Coenzyme A [cytosol]. Transport of Hexadecanedioyl Coa, encoded by DBI. PMID 20511713, 11859412, 16908521, 8001684.
- Hexadecanedioyl Coenzyme A [endoplasmic reticulum] -> Hexadecanedioyl Coenzyme A [peroxisome]. Transport of Hexadecanedioyl Coa, encoded by DBI. PMID 20511713, 11859412, 16908521, 8001684.
- CoA + H2O + NAD+ + O2 + Hexadecanedioyl Coenzyme A -> acetyl-CoA + H+ + H2O2 + NADH + Tetradecanedioyl Coenzyme A in the peroxisome. Fatty Acid Beta Oxidation (C16Dc->C14Dc), Peroxisomal, encoded by ACAA1 and EHHADH and HSD17B4 and ACOX1. PMID 15060085, 9827430.
- CoA + H2O + NAD+ + O2 + Tetradecanedioyl Coenzyme A -> acetyl-CoA + H+ + H2O2 + NADH + Dodecanedioyl Coenzyme A in the peroxisome. Fatty Acid Beta Oxidation (C14Dc->C12Dc), Peroxisomal, encoded by ACAA1 and EHHADH and HSD17B4 and ACOX1. PMID 15060085, 9827430, 12651823.
- H2O + Dodecanedioyl Coenzyme A -> CoA + H+ + Dodecanedioic Acid in the peroxisome. Thioesterification of Dodecanedioyl Coenzyme A for Release into Cytosol, encoded by ACOT8. PMID 15007068, 18538142, 16141203.
- Dodecanedioic Acid [peroxisome] <-> Dodecanedioic Acid [cytosol]. Transport of Dodecanedioic Acid by Diffusion, no gene assigned. PMID 20086080, 16829065, 19801636, 10446294.
- ATP + CoA + Dodecanedioic Acid -> AMP + PPi + Dodecanedioyl Coenzyme A in the cytosol. Activation of Dodecanedioic Acid, no gene assigned. PMID 16103133. Closed in the default model.
- CoA + H2O + NAD+ + O2 + Dodecanedioyl Coenzyme A -> acetyl-CoA + H+ + H2O2 + NADH + Sebacoyl Coenzyme A in the peroxisome. Fatty Acid Beta Oxidation (C12Dc->C10Dc), Peroxisomal, encoded by ACAA1 and EHHADH and HSD17B4 and ACOX1. PMID 15060085, 9827430, 20543534.
- CoA + H2O + NAD+ + O2 + Sebacoyl Coenzyme A -> acetyl-CoA + H+ + H2O2 + NADH + Suberyl Coenzyme A in the peroxisome. Fatty Acid Beta Oxidation (C10Dc->C8Dc), encoded by ACAA1 and EHHADH and HSD17B4 and ACOX1. PMID 15060085, 9827430.
- CoA + H2O + NAD+ + O2 + Suberyl Coenzyme A -> acetyl-CoA + H+ + H2O2 + NADH + Adipoyl Coenzyme A in the peroxisome. Fatty Acid Beta Oxidation (C8Dc->C6Dc), Peroxisomal, encoded by ACAA1 and EHHADH and HSD17B4 and ACOX1. PMID 15060085, 9827430.
- L-carnitine + Adipoyl Coenzyme A <-> CoA + Adipoyl Carnitine in the peroxisome. Production of Adipoyl Carnitine, encoded by CROT. PMID 15060085, 18264800, 20560540.
- H2O + Adipoyl Coenzyme A -> CoA + H+ + Adipic Acid in the peroxisome. Thioesterification of Adipoyl Coenzyme A for Release into Cytosol, encoded by ACOT8. PMID 15007068, 18538142, 16141203.
- Adipic Acid [peroxisome] <-> Adipic Acid [cytosol]. Transport into Cytosol (Diffusion), no gene assigned. PMID 20086080, 16829065, 19801636, 10446294.
- ATP + CoA + Adipic Acid -> AMP + PPi + Adipoyl Coenzyme A in the cytosol. Activation of Adipic Acid for Formation of Adipoyl Carnitine, no gene assigned. PMID 16103133.
- CoA + H2O + NAD+ + O2 + Adipoyl Coenzyme A -> acetyl-CoA + H+ + H2O2 + NADH + succinyl-CoA in the peroxisome. Fatty Acid Beta Oxidation (C6Dc->C4Dc), Peroxisomal, encoded by ACAA1 and EHHADH and HSD17B4 and ACOX1. PMID 15060085, 9827430.
- L-carnitine + succinyl-CoA <-> CoA + Succinyl Carnitine in the peroxisome. Production of Succinyl Carnitine, encoded by CROT. PMID 15060085, 18264800, 20560540.
- H2O + succinyl-CoA -> CoA + H+ + succinate in the peroxisome. Thioesterification of Succinyl Coenzyme A for Release into Cytosol, encoded by ACOT8 or ACOT4. PMID 15007068, 18538142, 16141203.
- H2O + O2 + Adipoyl Coenzyme A -> H2O2 + 3-Hydroxy-Adipoyl Coenzyme A in the peroxisome. Formation of 3-Hydroxy-Adipoyl Coa (EC 1.3.3.6, 4.2.1.17), encoded by (EHHADH and ACOX1) or (ECH1 and ACOX1). PMID 2739576.
- H2O + 3-Hydroxy-Adipoyl Coenzyme A -> CoA + H+ + 3-Hydroxy-Adipate in the peroxisome. Formation of 3-Hydroxy-Adipate, no gene assigned. PMID 2739576.
- H2O + Suberyl Coenzyme A -> CoA + H+ + Suberic Acid in the peroxisome. Thioesterification of Suberyl Coenzyme A for Release into Cytosol, encoded by ACOT8. PMID 15007068, 18538142, 16141203.
- Suberic Acid [peroxisome] <-> Suberic Acid [cytosol]. Transport of Suberic Acid into Cytosol (Diffusion), no gene assigned. PMID 20086080, 16829065, 19801636, 10446294.
- ATP + CoA + Suberic Acid -> AMP + PPi + Suberyl Coenzyme A in the cytosol. Activation of Suberic Acid for Formation of Suberyl Carnitine, no gene assigned. PMID 16103133.
- L-carnitine + Suberyl Coenzyme A <-> CoA + Suberyl Carnitine in the peroxisome. Production of Suberyl Carnitine, encoded by CROT. PMID 15060085, 18264800, 20560540.
- H2O + O2 + Suberyl Coenzyme A -> H2O2 + 3-Hydoxy-Suberyl Coenzyme A in the peroxisome. Formation of 3-Hydoxy-Suberyl Coa (EC 1.3.3.6, 4.2.1.17), encoded by (EHHADH and ACOX1) or (ECH1 and ACOX1).
- H2O + 3-Hydoxy-Suberyl Coenzyme A -> CoA + H+ + 3-Hydoxy-Suberic Acid in the peroxisome. Formation of 3-Hydoxy-Suberic Acid, no gene assigned.
- L-carnitine + Sebacoyl Coenzyme A <-> CoA + Sebacoyl Carnitine in the peroxisome. Production of Sebacoyl Carnitine, encoded by CROT. PMID 15060085, 18264800, 20560540.
- H2O + Sebacoyl Coenzyme A -> CoA + H+ + Sebacicacid in the peroxisome. Thioesterification of Sebacoylcoa for Release into Cytosol, encoded by ACOT8. PMID 15007068, 18538142, 16141203.
- H2O + O2 + Sebacoyl Coenzyme A -> H2O2 + 3-Hydroxy-Sebacoyl Coenzyme A in the peroxisome. Formation of 3-Hydroxy-Sebacoyl Coa (EC 1.3.3.6, 4.2.1.17), encoded by (EHHADH and ACOX1) or (ECH1 and ACOX1). PMID 8295400, 14708889, 1444166.
- H2O + 3-Hydroxy-Sebacoyl Coenzyme A -> CoA + H+ + 3-Hydroxy-Sebacic Acid in the peroxisome. Formation of 3-Hydroxy-Sebacic Acid, no gene assigned. PMID 8295400, 14708889, 1444166.
- L-carnitine + Dodecanedioyl Coenzyme A <-> CoA + Dodecanedioyl Carnitine in the peroxisome. Production of Dodecanedioyl Carnitine, encoded by CROT. PMID 15060085, 18264800, 20560540.
- CoA + FAD + H2O + heptadecanoyl-CoA + NAD+ -> acetyl-CoA + FADH2 + H+ + NADH + pentadecanoyl-CoA in the mitochondria. Fatty Acid Beta Oxidation (C17->C15), Mitochondrial, encoded by ACADVL and HADHA and HADHB. PMID 18391478.
- 6 CoA + 6 FAD + 6 H2O + 6 NAD+ + pentadecanoyl-CoA -> 6 acetyl-CoA + 6 FADH2 + 6 H+ + 6 NADH + propanoyl-CoA in the mitochondria. Beta Oxidation of Long Chain Fatty Acid (Odd Chain) (EC 1.3.99.3), encoded by ACADM or ACADS. PMID 2565344.
- CoA + FAD + H2O + NAD+ + pentadecanoyl-CoA -> acetyl-CoA + FADH2 + H+ + NADH + Tridecanoyl Coenzyme A in the mitochondria. Fatty Acid Beta Oxidation (C15->C13), Mitochondrial, encoded by ACADVL and HADHA and HADHB. PMID 18391478.
- CoA + FAD + H2O + NAD+ + Tridecanoyl Coenzyme A -> acetyl-CoA + FADH2 + H+ + NADH + Undecanoyl Coenzyme A in the mitochondria. Fatty Acid Beta Oxidation (C13->C11), Mitochondrial, encoded by ACADVL and HADHA and HADHB. PMID 18391478.
- CoA + FAD + H2O + NAD+ + Undecanoyl Coenzyme A -> acetyl-CoA + FADH2 + H+ + NADH + Nonanoyl Coenzyme A in the mitochondria. Fatty Acid Beta Oxidation (C11->C9), Mitochondrial, encoded by ACADM and ECHS1 and HADH and ACAA2. PMID 18391478.
- CoA + FAD + H2O + NAD+ + Nonanoyl Coenzyme A -> acetyl-CoA + FADH2 + H+ + NADH + Heptanoyl Coenzyme A in the mitochondria. Fatty Acid Beta Oxidation (C9->C7), Mitochondrial, encoded by ACADM and ECHS1 and HADH and ACAA2. PMID 18391478.
- CoA + FAD + H2O + NAD+ + Heptanoyl Coenzyme A -> acetyl-CoA + FADH2 + H+ + NADH + Pentanoyl Coenzyme A in the mitochondria. Fatty Acid Beta Oxidation (C7->C5), Mitochondrial, encoded by ACADM and ECHS1 and HADH and ACAA2. PMID 18391478.
- CoA + FAD + H2O + NAD+ + Pentanoyl Coenzyme A -> acetyl-CoA + FADH2 + H+ + NADH + propanoyl-CoA in the mitochondria. Fatty Acid Beta Oxidation (C5->C3), Mitochondrial, encoded by ACADS and ECHS1 and HADH and ACAA2. PMID 10200137.
- CoA + FAD + H2O + linoleoyl-CoA + NAD+ -> acetyl-CoA + FADH2 + H+ + NADH + 7,10-Hexadecadienoyl Coenzyme A in the mitochondria. Fatty Acid Beta Oxidation (C18:2->C16:2), Mitochondrial, encoded by ACADVL and HADHA and HADHB.
- CoA + FAD + H2O + NAD+ + 7,10-Hexadecadienoyl Coenzyme A -> acetyl-CoA + FADH2 + H+ + NADH + 5,8-Tetradecadienoyl Coenzyme A in the mitochondria. Fatty Acid Beta Oxidation (C16:2->C14:2), Mitochondrial, encoded by ACADVL and HADHA and HADHB. PMID 20195903, 20490924, 17143551.
- FAD + H2O + linoleoyl-CoA -> FADH2 + 3-Hydroxyoctadecadienoyl Coenzyme A in the mitochondria. Fatty Acid Beta Oxidation (C18:2->C18:2Oh), Mitochondrial, encoded by ACADVL and HADHA. PMID 9510849.
- 3-Hydroxyoctadecadienoyl Coenzyme A [mitochondria] <-> 3-Hydroxyoctadecadienoyl Coenzyme A [cytosol]. Transport of 3-Hydroxyoctadecadienoyl Coenzyme A from Mitochondria into Cytosol, encoded by DBI. PMID 20511713, 11859412, 16908521, 8001684.
- (4Z,7Z,10Z,13Z,16Z)-docosapentaenoyl-CoA + FAD -> FADH2 + 2,4,7,10,13,16-Docosahexenoyl Coenzyme A in the mitochondria. Fatty Acid Beta Oxidation (C22:5->C22:6), Mitochondrial, encoded by ACADVL. PMID 17374501.
- H+ + NADPH + 2,4,7,10,13,16-Docosahexenoyl Coenzyme A -> NADP+ + 3,7,10,13,16-Docosapentenoyl Coenzyme A in the mitochondria. Fatty Acid Beta Oxidation (C22:6->C22:5), Mitochondrial, encoded by DECR1. PMID 7818482.
- 3,7,10,13,16-Docosapentenoyl Coenzyme A -> 2,7,10,13,16-Docosapentenoyl Coenzyme A in the mitochondria. Isomerization (C22:5), Mitochondrial, encoded by ECI1. PMID 15351645.
- CoA + H2O + NAD+ + 2,7,10,13,16-Docosapentenoyl Coenzyme A -> acetyl-CoA + H+ + NADH + 5,8,11,14-Eicosatetraenoyl Coenzyme A in the mitochondria. Fatty Acid Beta Oxidation (C22:5->C20:4), Mitochondrial, encoded by HADHA and HADHB. PMID 20195903, 20490924, 17143551.
- CoA + FAD + H2O + NAD+ + 5,8,11,14-Eicosatetraenoyl Coenzyme A -> acetyl-CoA + FADH2 + H+ + NADH + 3,6,9,12-Octadecatetraenoyl Coenzyme A in the mitochondria. Fatty Acid Beta Oxidation (C20:4->C18:4), Mitochondrial, encoded by ACADVL and HADHA and HADHB. PMID 20195903, 20490924, 17143551.
- 3,6,9,12-Octadecatetraenoyl Coenzyme A -> 2,6,9,12-Octadecatetraenoyl Coenzyme A in the mitochondria. Isomerization of (C18:4), Mitochondrial, encoded by ECI1. PMID 15351645.
- CoA + H2O + NAD+ + 2,6,9,12-Octadecatetraenoyl Coenzyme A -> acetyl-CoA + H+ + NADH + 4,7,10-Hexadecatrienoyl Coenzyme A in the mitochondria. Fatty Acid Beta Oxidation (C18:4->C16:3), Mitochondrial, encoded by HADHA and HADHB. PMID 20195903, 20490924, 17143551.
- (4Z,7Z,10Z,13Z,16Z,19Z)-docosahexaenoyl-CoA + FAD -> FADH2 + 2,4,7,10,13,16,19-Docosaheptenoyl Coenzyme A in the mitochondria. Fatty Acid Beta Oxidation (C22:6->C22:7), Mitochondrial, encoded by ACADVL. PMID 17374501.
- H+ + NADPH + 2,4,7,10,13,16,19-Docosaheptenoyl Coenzyme A -> NADP+ + 3,7,10,13,16,19-Docosahexenoyl Coenzyme A in the mitochondria. Fatty Acid Beta Oxidation (C22:7->C22:6), Mitochondrial, encoded by DECR1. PMID 7818482.
- 3,7,10,13,16,19-Docosahexenoyl Coenzyme A -> 2,7,10,13,16,19-Docosahexenoyl Coenzyme A in the mitochondria. Isomerization (C22:6), Mitochondrial, encoded by ECI1. PMID 15351645.
- CoA + H2O + NAD+ + 2,7,10,13,16,19-Docosahexenoyl Coenzyme A -> acetyl-CoA + H+ + NADH + 5,8,11,14,17-Eicosapentenoyl Coenzyme A in the mitochondria. Fatty Acid Beta Oxidation (C22:6->C20:5), Mitochondrial, encoded by ACADVL and HADHA and HADHB. PMID 20195903, 20490924, 17143551.
- CoA + FAD + H2O + NAD+ + 5,8,11,14,17-Eicosapentenoyl Coenzyme A -> acetyl-CoA + FADH2 + H+ + NADH + 3,6,9,12,15-Octadecapentenoyl Coenzyme A in the mitochondria. Fatty Acid Beta Oxidation (C20:5->C18:5), Mitochondrial, encoded by ACADVL and HADHA and HADHB. PMID 20195903, 20490924, 17143551.
- 3,6,9,12,15-Octadecapentenoyl Coenzyme A -> 2,6,9,12,15-Octadecapentenoyl Coenzyme A in the mitochondria. Isomerization (C18:5), Mitochondrial, encoded by ECI1. PMID 15351645.
- CoA + H2O + NAD+ + 2,6,9,12,15-Octadecapentenoyl Coenzyme A -> acetyl-CoA + H+ + NADH + 4,7,10,13-Hexadecatetraenoyl Coenzyme A in the mitochondria. Fatty Acid Beta Oxidation (C18:5->C16:4), Mitochondrial, encoded by ACADVL and HADHA and HADHB. PMID 20195903, 20490924, 17143551.
- H2O + 5,8,11,14,17-Eicosapentenoyl Coenzyme A -> CoA + H+ + 5,8,11,14,17-Eicosapentenoic Acid in the mitochondria. Hydrolysis of 5, 8, 11, 14, 17-Eicosapentenoylcoa to 5, 8, 11, 14, 17-Eicosapentenoic Acid (EC 3.1.2.2), encoded by ACOT7 or ACOT8 or ACOT13 or ACOT2. PMID 11755680.
- (15Z)-tetracosenoyl-CoA + CoA + H2O + NAD+ + O2 -> acetyl-CoA + H+ + H2O2 + NADH + 13-Docosenoyl Coenzyme A in the peroxisome. Fatty Acid Beta Oxidation (C24:1->C22:1), Peroxisomal, encoded by ACAA1 and EHHADH and HSD17B4 and ACOX1. PMID 20626744.
- CoA + H2O + NAD+ + O2 + 13-Docosenoyl Coenzyme A -> acetyl-CoA + H+ + H2O2 + NADH + 11-Eicosenoyl Coenzyme A in the peroxisome. Fatty Acid Beta Oxidation (C22:1->C20:1), Peroxisomal, encoded by ACAA1 and EHHADH and HSD17B4 and ACOX1. PMID 20626744.
- CoA + H2O + NAD+ + O2 + 11-Eicosenoyl Coenzyme A -> acetyl-CoA + H+ + H2O2 + NADH + 9-Octadecenoyl Coenzyme A in the peroxisome. Fatty Acid Beta Xoidation (C20:1->C18:1), Peroxisomal, encoded by ACAA1 and EHHADH and HSD17B4 and ACOX1. PMID 20626744, 3821403.
- CoA + H2O + NAD+ + O2 + 9-Octadecenoyl Coenzyme A -> acetyl-CoA + H+ + H2O2 + NADH + 7-Hexadecenoyl Coenzyme A in the peroxisome. Fatty Acid Beta Xoidation (C18:1->C16:1), Peroxisomal, encoded by ACAA1 and EHHADH and HSD17B4 and ACOX1. PMID 10709653, 11296696, 11330072, 16766224, 3821403.
- CoA + H2O + NAD+ + O2 + 7-Hexadecenoyl Coenzyme A -> acetyl-CoA + H+ + H2O2 + NADH + 5-Tetradecenoyl Coenzyme A in the peroxisome. Fatty Acid Beta Xoidation (C16:1->C14:1), Peroxisomal, encoded by ACAA1 and EHHADH and HSD17B4 and ACOX1. PMID 10709653, 11296696, 11330072, 16766224.
- CoA + H2O + NAD+ + O2 + 5-Tetradecenoyl Coenzyme A -> (3Z)-dodecenoyl-CoA + acetyl-CoA + H+ + H2O2 + NADH in the peroxisome. Fatty Acid Beta Xoidation (C14:1->C12:1), Peroxisomal, encoded by ACAA1 and EHHADH and HSD17B4 and ACOX1. PMID 10709653, 11296696, 11330072, 16766224.
- 3-methylcrotonyl-CoA + H2O -> 3-Hydroxyisovaleryl Coenzyme A in the mitochondria. Fatty Acid Beta Oxidation (C5->C5Oh), Mitochondrial, no gene assigned. PMID 8582058.
- 3-Hydroxyisovaleryl Coenzyme A [mitochondria] <-> 3-Hydroxyisovaleryl Coenzyme A [cytosol]. Transport of 3-Hydroxyisovalerylcoa from Mitochondria into the Cytosol, encoded by DBI. PMID 20511713, 11859412, 16908521, 8001684.
- (6Z,9Z)-octadecadienoyl-CoA + CoA + FAD + H2O + NAD+ -> acetyl-CoA + FADH2 + H+ + NADH + Trans7,10-Hexadecadienoyl Coenzyme A in the mitochondria. Fatty Acid Beta Oxidation Trans (C18:2->C16:2), Mitochondrial, encoded by ACADVL and HADHA and HADHB. PMID 20195903, 20490924, 17143551.
- FAD + H2O + Trans7,10-Hexadecadienoyl Coenzyme A -> FADH2 + 3-Hydroxy Trans7,10-Hexadecadienoyl Coenzyme A in the mitochondria. Fatty Acid Beta Oxidation (C16:2->C16:2Oh), Mitochondrial, encoded by ACADVL and HADHA. PMID 21281499.
- 3-Hydroxy Trans7,10-Hexadecadienoyl Coenzyme A [mitochondria] <-> 3-Hydroxy Trans7,10-Hexadecadienoyl Coenzyme A [cytosol]. Transport of 3-Hydroxy Trans7, 10-Hexadecadienoylcoa from Mitochondria into Cytosol, encoded by DBI. PMID 20511713, 11859412, 16908521, 8001684.
- CoA + FAD + H2O + NAD+ + Trans7,10-Hexadecadienoyl Coenzyme A -> acetyl-CoA + FADH2 + H+ + NADH + Trans5,8Tetradecadienoyl Coenzyme A in the mitochondria. Fatty Acid Beta Oxidation Trans (C16:2->C14:2), Mitochondrial, encoded by ACADVL and HADHA and HADHB. PMID 20195903, 20490924, 17143551.
- FAD + H2O + Trans5,8Tetradecadienoyl Coenzyme A -> FADH2 + 3-Hydroxy Trans5,8Tetradecadienoyl Coenzyme A in the mitochondria. Fatty Acid Beta Oxidation (C14:2->C14:2Oh), Mitochondrial, encoded by ACADVL and HADHA. PMID 21281499.
- 3-Hydroxy Trans5,8Tetradecadienoyl Coenzyme A [mitochondria] <-> 3-Hydroxy Trans5,8Tetradecadienoyl Coenzyme A [cytosol]. Transport of 3-Hydroxytetradeca Dienoyl Coenzyme A from Mitochondria into Cytosol, encoded by DBI. PMID 20511713, 11859412, 16908521, 8001684.
- CoA + FAD + H2O + NAD+ + Trans5,8Tetradecadienoyl Coenzyme A -> acetyl-CoA + FADH2 + H+ + NADH + Trans3,6Dodecadienoyl Coenzyme A in the mitochondria. Fatty Acid Beta Oxidation Trans (C14:2->C12:2), Mitochondrial, encoded by ACADVL and HADHA and HADHB. PMID 20195903, 20490924, 17143551.
- Trans3,6Dodecadienoyl Coenzyme A -> Trans2,6Dodecadienoyl Coenzyme A in the mitochondria. Isomerization Trans (C12:2), Mitochondrial, encoded by ECI1. PMID 15351645.
- CoA + H2O + NAD+ + Trans2,6Dodecadienoyl Coenzyme A -> acetyl-CoA + H+ + NADH + Trans4Decenoyl Coenzyme A in the mitochondria. Fatty Acid Beta Oxidation Trans (C12:2->C10:1), Mitochondrial, encoded by ECHS1 and HADH and ACAA2. PMID 20195903, 20490924, 17143551.
- FAD + Trans4Decenoyl Coenzyme A -> FADH2 + Cis2Trans4Decadienoyl Coenzyme A in the mitochondria. Fatty Acid Beta Oxidation Trans (C10:1->C10:2), Mitochondrial, encoded by ACADM. PMID 15337167.
- H+ + NADPH + Cis2Trans4Decadienoyl Coenzyme A -> NADP+ + trans-3-decenoyl-CoA in the mitochondria. Fatty Acid Beta Oxidation Trans (C10:2->C10:1), Mitochondrial, encoded by DECR1. PMID 7818482.
- H2O + Trans7,10-Hexadecadienoyl Coenzyme A -> CoA + H+ + 7Z,10Z-Hexadecadienoic Acid in the mitochondria. Hydrolysis of Trans7, 10-Hexadecadienoylcoa to 7Z, 10Z-Hexadecadienoic Acid (EC 3.1.2.2), encoded by ACOT7 or ACOT8 or ACOT13 or ACOT2. PMID 11755680.
- glutaryl-CoA [mitochondria] <-> glutaryl-CoA [cytosol]. Transport of Glutaryl Coenzyme A from Mitochondria into Cytosol, encoded by DBI. PMID 20511713, 11859412, 16908521, 8001684.
- isovaleryl-CoA [mitochondria] -> isovaleryl-CoA [cytosol]. Transport of Isovaleryl Coenzyme A from Mitochondria into Cytosol, encoded by DBI. PMID 20511713, 11859412, 16908521, 8001684.
- ATP [cytosol] + cis-vaccenic acid [extracellular] + CoA [cytosol] -> AMP [cytosol] + PPi [cytosol] + 11-Octadecenoyl Coenzyme A [cytosol]. Uptake of Vaccenic Acid, encoded by SLC27A5 or SLC27A6 or SLC27A1 or SLC27A2 or SLC27A3 or SLC27A4. PMID 16868315, 17901542, 16357361, 17495600.
- 3-Hydroxy-Octadecenoyl Carnitine [cytosol] -> 3-Hydroxy-Octadecenoyl Carnitine [extracellular]. Transport of 3-Hydroxy-Octadecenoyl Carnitine into Extra Cellular Space, no gene assigned. PMID 19720082. Closed in the default model.
- ATP + CoA + succinate -> AMP + PPi + succinyl-CoA in the cytosol. Activation of Succinate, no gene assigned. PMID 16103133.
- tetradecenoylcarnitine(5) [cytosol] -> tetradecenoylcarnitine(5) [extracellular]. Transport of Myristoyl Carnitine into Extra Cellular Space, no gene assigned. PMID 19720082. Closed in the default model.
- Tetradecenoyl Carnitine [cytosol] -> Tetradecenoyl Carnitine [extracellular]. Transport of Tetradecenoyl Carnitine into Extra Cellular Space, no gene assigned. PMID 19720082. Closed in the default model.
- (11Z,14Z)-eicosadienoyl-CoA + H2O -> CoA + H+ + Cis,Cis-11,14-Eicosadienoic Acid in the cytosol. Acylcoa Hydrolase, Cis, Cis-11, 14-Eicosadienoyl Coenzyme A (EC 3.1.2.2), no gene assigned.
- H2O + hexanoyl-CoA -> CoA + H+ + Hexanoate (N-C6:0) in the cytosol. Acylcoa Hydrolase, Cytosolic (EC 3.1.2.2), no gene assigned. Closed in the default model.
- H2O + Tetradecadienoyl Coenzyme A -> CoA + H+ + Cia-5,8, Tetradecadienoic Acid in the cytosol. Hydrolysis of Tetradecadienoyl Coenzyme A to Cis-5, 8-Tetradecadienoic Acid (EC 3.1.2.2), no gene assigned. Closed in the default model.
- H2O + Tetradecenoyl Coenzyme A (N-C14:1) -> (9E)-tetradecenoic acid + CoA + H+ in the cytosol. Hydrolysis of Fatty Acyl Coenzyme A (14:1), encoded by ACOT1. Closed in the default model.
- H2O + hexanoyl-CoA -> CoA + H+ + hexanoic acid in the cytosol. Formation of Hexanoic Acid, no gene assigned. PMID 8371066. Closed in the default model.
- H+ + hexanoic acid + NADPH + O2 -> H2O + NADP+ + 5-Hydroxyhexanoic Acid in the cytosol. Formation of 5-Hydroxy-Hexanoate, no gene assigned. PMID 8371066. Closed in the default model.
- H+ + NADPH + O2 + octanoic acid -> H2O + NADP+ + 7-Hydroxy-Octanoate in the cytosol. Formation of 7-Hydroxy-Octanoate, no gene assigned. PMID 8799296, 2094705. Closed in the default model.
- butyryl-CoA + CO2 -> H+ + Ethylmalonyl Coenzyme A in the cytosol. Formation of Ethylmalonyl Coa, no gene assigned. PMID 500826, 8283379, 22133302, 8725270. Closed in the default model.
- H2O + Ethylmalonyl Coenzyme A -> CoA + H+ + Ethylmalonic Acid in the cytosol. Formation of Ethylmalonic Acid, no gene assigned. PMID 500826, 8283379, 22133302, 8725270. Closed in the default model.
- Ethylmalonyl Coenzyme A -> Methyl-Succinyl Coenzyme A in the cytosol. Formation of Methyl-Succinyl Coa (EC 1.1.1.27), no gene assigned. PMID 8799296, 2094705. Closed in the default model.
- H2O + Methyl-Succinyl Coenzyme A -> CoA + H+ + Methyl-Succinate in the cytosol. Formation of Methyl-Succinate, no gene assigned. PMID 8799296, 2094705. Closed in the default model.
- FAD + heptadecanoyl-CoA -> FADH2 + Trans-Delta-2-Heptadecanoyl Coenzyme A in the mitochondria. Dehydrogenation of Heptadecanoyl Coa (EC 1.3.8.8), encoded by ACADL.
- H2O + Trans-Delta-2-Heptadecanoyl Coenzyme A -> CoA + H+ + Trans-Delta-2-Heptadecanoic Acid in the mitochondria. Hydrolysis of Heptadecenoyl Coa (EC 3.1.2.2), encoded by ACOT7 or ACOT8 or ACOT13 or ACOT2. PMID 11755680.
- H2O + trans,cis,cis-2,11,14-eicosatrienoyl-CoA -> CoA + H+ + Trans,Cis,Cis-2,11,14-Eicosatrienoic Acid in the cytosol. Hydrolysis of Trans, Cis, Cis-2, 11, 14-Eicosatrienoyl Coenzyme A to Trans, Cis, Cis-2, 11, 14-Eicosatrienoic Acid (EC 3.1.2.2), encoded by ACOT7 or ACOT13 or ACOT11 or ACOT1. PMID 11755680. Closed in the default model.
- FADH2 + Electron Transfer Flavoprotein Oxidized -> FAD + Electron Transfer Flavoprotein Reduced in the mitochondria. Electron Transfer Flavoprotein, encoded by ETFB and ETFA. PMID 3170610, 7601336.
- ubiquinone + Electron Transfer Flavoprotein Reduced -> ubiquinol + Electron Transfer Flavoprotein Oxidized in the mitochondria. Electron Transfer Flavoprotein-Ubiquinone Oxidoreductase (EC 1.5.5.1), encoded by ETFDH. PMID 10444348, 12049629.
- H2O + phytanoyl-CoA -> CoA + H+ + Phytanate in the peroxisome. Peroxisomal Acyl Coenzyme A Thioesterase, encoded by ACOT2. PMID 10944470.
- ATP + CoA + Phytanate -> AMP + phytanoyl-CoA + PPi in the peroxisome. Fatty Acid Activation (C16Br), Peroxisomal, encoded by SLC27A2. PMID 11591435.
Boundary reactions, extracellular, both ways: Cis,Cis-11,14-Eicosadienoic Acid.